Path2Models BMID000000140637: Lipoic acid metabolism
Organism: Flavobacterium johnsoniae (strain ATCC 17061 / DSM 2064 / UW101)
4 reactions and 2 genes.
The model assigns no subsystems; reactions are grouped by the KEGG pathway of their KEGG reaction, so a group may be only a fragment of its pathway. Arrows are two-way because the pipeline did not curate directions.

1. protein N6-(octanoyl)lysine:sulfur sulfurtransferase, EC 2.8.1.8
   2 5'-deoxyadenosine + 2 L-methionine zwitterion + a [lipoyl-carrier protein] N6-lipoyl-L-lysine <=> 2 S-adenosyl-L-methionine + Protein N6-(octanoyl)lysine + 2 a sulfur acceptor  (intracellular)
   Genes: lipA [Fjoh_0227]

2. octanoyl-[acp]:protein N6-octanoyltransferase, EC 2.3.1.181
   apoprotein + octanoyl-[acyl-carrier protein] <=> Protein N6-(octanoyl)lysine + holo-[acyl-carrier protein]  (intracellular)
   Genes: lipB [Fjoh_1922]

3. lipoyl-[acp]:protein N6-lipoyltransferase, EC 2.3.1.181
   holo-[acyl-carrier protein] + a [lipoyl-carrier protein] N6-lipoyl-L-lysine <=> Lipoyl-[acp] + apoprotein  (intracellular)
   Genes: lipB [Fjoh_1922]

4. octanoyl-[acp]:sulfur sulfurtransferase, EC 2.8.1.8
   2 5'-deoxyadenosine + 2 L-methionine zwitterion + Lipoyl-[acp] <=> 2 S-adenosyl-L-methionine + 2 a sulfur acceptor + octanoyl-[acyl-carrier protein]  (intracellular)
   Genes: lipA [Fjoh_0227]

Genes: lipA, lipB